nucleoside and nucleotide degradation (archaea) in Nostoc punctiforme
Subsystem of Nostoc-punctiforme (paromita98/RECONSTRUCTION-OF-GENOME-SCALE-METABOLIC-MODEL), a genome-scale metabolic model of Nostoc punctiforme. It holds 13 reactions and 2 genes.

1. 3-phospho-D-glycerate carboxy-lyase (dimerizing; D-ribulose-1,5-bisphosphate-forming), EC 4.1.1.39
   H2O + CO2 + D-Ribulose 1,5-bisphosphate → 2 H+ + 2 3-Phosphoglycerate  (cytosol)
   Genes: NC_010628_1_5263621_5265027
   KEGG R00024; MetaNetX MNXR103435

2. Adenosine:phosphate alpha-D-ribosyltransferase, EC 2.4.2.1
   Phosphate + Adenosine ⇌ Adenine + Ribose 1-phosphate  (cytosol)
   Genes: NC_010628_1_89996_89238
   KEGG R01561; MetaNetX MNXR103343

3. Deoxyadenosine:orthophosphate ribosyltransferase, EC 2.4.2.1
   Phosphate + Deoxyadenosine ⇌ Adenine + deoxyribose-1-phosphate  (cytosol)
   Genes: NC_010628_1_89996_89238
   KEGG R02557; MetaNetX MNXR103344

4. Deoxyguanosine:orthophosphate ribosyltransferase, EC 2.4.2.1
   Phosphate + Deoxyguanosine ⇌ Guanine + deoxyribose-1-phosphate  (cytosol)
   Genes: NC_010628_1_89996_89238
   KEGG R01969; MetaNetX MNXR103346

5. guanosine:phosphate alpha-D-ribosyltransferase, EC 2.4.2.1
   Phosphate + Guanosine ⇌ Ribose 1-phosphate + Guanine  (cytosol)
   Genes: NC_010628_1_89996_89238
   KEGG R02147; MetaNetX MNXR103345

6. inosine:phosphate alpha-D-ribosyltransferase, EC 2.4.2.1
   Phosphate + Inosine ⇌ Ribose 1-phosphate + HYXN  (cytosol)
   Genes: NC_010628_1_89996_89238
   KEGG R01863; MetaNetX MNXR103347

7. Deoxyinosine:orthophosphate ribosyltransferase, EC 2.4.2.1
   Phosphate + Deoxyinosine ⇌ HYXN + deoxyribose-1-phosphate  (cytosol)
   Genes: NC_010628_1_89996_89238
   KEGG R02748; MetaNetX MNXR103348

8. deoxyuridine:orthophosphate 2-deoxy-D-ribosyltransferase, EC 2.4.2.1
   Phosphate + Deoxyuridine ⇌ Uracil + deoxyribose-1-phosphate  (cytosol)
   Genes: NC_010628_1_89996_89238
   KEGG R02484; MetaNetX MNXR97818

9. purine-nucleoside:phosphate ribosyltransferase, EC 2.4.2.1
   Phosphate + Nebularine ⇌ Ribose 1-phosphate + Purine  (cytosol)
   Genes: NC_010628_1_89996_89238
   KEGG R08368; MetaNetX MNXR103350

10. N-Ribosylnicotinamide:orthophosphate ribosyltransferase, EC 2.4.2.1
   Phosphate + N-Ribosylnicotinamide → H+ + Ribose 1-phosphate + Nicotinamide  (cytosol)
   Genes: NC_010628_1_89996_89238
   KEGG R02294; MetaNetX MNXR103048

11. Nicotinate D-ribonucleoside:orthophosphate ribosyltransferase, EC 2.4.2.1
   Phosphate + Nicotinate D-ribonucleoside → H+ + Ribose 1-phosphate + Niacin  (cytosol)
   Genes: NC_010628_1_89996_89238
   KEGG R02295; MetaNetX MNXR102011

12. Xanthosine:orthophosphate ribosyltransferase, EC 2.4.2.1
   Phosphate + Xanthosine → Ribose 1-phosphate + XAN  (cytosol)
   Genes: NC_010628_1_89996_89238
   KEGG R02297; MetaNetX MNXR103349

13. D-Ribulose 1,5-bisphosphate oxygenase, EC 4.1.1.39
   O2 + D-Ribulose 1,5-bisphosphate → 2 H+ + 3-Phosphoglycerate + 2-Phosphoglycolate  (cytosol)
   Genes: NC_010628_1_5263621_5265027
   KEGG R03140; MetaNetX MNXR103428